AGORA2 Escherichia coli P0304777 1: Citric acid cycle
Organism: Escherichia coli P0304777 1
25 reactions and 34 genes.

reaction | equation | compartment | EC | gene rule | PMID
ACONTa: aconitase (half-reaction A, Citrate hydro-lyase) | Citrate ⇌ cis-Aconitate + Water | cytosol | 4.2.1.3 | ECP03047771_RS25150 or (ECP03047771_RS06450 and ECP03047771_RS06450) | -
ACONTb: aconitase (half-reaction B, Isocitrate hydro-lyase) | cis-Aconitate + Water ⇌ Isocitrate | cytosol | 4.2.1.3 | ECP03047771_RS25150 or (ECP03047771_RS06450 and ECP03047771_RS06450) | -
ICDHxi: isocitrate dehydrogenase NAD irreversible | Isocitrate + Nicotinamide adenine dinucleotide → 2-Oxoglutarate + Carbon dioxide + Nicotinamide adenine dinucleotide - reduced | cytosol | - | - | -
r0163c: 2-oxoglutarate dehydrogenase | 2-Oxoglutarate + proton + Thiamine diphosphate → 3-Carboxy-1-hydroxypropyl-ThPP + Carbon dioxide | cytosol | 1.2.4.2 | 1116163.3.1159_11.peg or 1116163.3.1160_12.peg or 1116163.3.4997_13.peg | -
3CARLPDH: 3-Carboxy-1-hydroxypropyl-ThPP:lipoamide | 3-Carboxy-1-hydroxypropyl-ThPP + lipoamide ⇌ S-Succinyldihydrolipoamide + Thiamine diphosphate | cytosol | 1.2.4.2 | 1116163.3.1159_11.peg or 1116163.3.1160_12.peg or 1116163.3.4997_13.peg | -
ICDHy: Isocitrate Dehydrogenase (NADP) | Isocitrate + Nicotinamide adenine dinucleotide phosphate → 2-Oxoglutarate + Carbon dioxide + Nicotinamide adenine dinucleotide phosphate - reduced | cytosol | 1.1.1.42 | 1116163.3.1029_7.peg | -
ICL: Isocitrate lyase | Isocitrate → glyoxylate + Succinate | cytosol | 4.1.3.1 | 1116163.3.4464_41.peg | -
SUCD1i: succinate dehydrogenase | Flavin adenine dinucleotide oxidized + Succinate → Flavin adenine dinucleotide reduced + Fumarate | cytosol | - | - | -
FRD2: fumarate reductase | Fumarate + Menaquinol 8 → Menaquinone 8 + Succinate | cytosol | 1.3.99.1 | 1116163.3.4626_26.peg or 1116163.3.4627_24.peg | -
MDH3: Malate dehydrogenase (menaquinone 8 as acceptor) | L-malate + Menaquinone 8 → Menaquinol 8 + Oxaloacetate | cytosol | 1.1.5.4 | 1116163.3.2458_40.peg | -
MDH: Malate Dehydrogenase | L-malate + Nicotinamide adenine dinucleotide ⇌ proton + Nicotinamide adenine dinucleotide - reduced + Oxaloacetate | cytosol | 1.1.1.299, 1.1.1.37 | 1116163.3.3590_38.peg or 1116163.3.680_38.peg | -
OAASr: Oxaloacetate synthase, reversible | Citrate + Coenzyme A + proton ⇌ Acetyl-CoA + Water + Oxaloacetate | cytosol | 2.3.3.1, 2.3.3.3, 4.1.3.7 | 1116163.3.1151.peg | -
PPCK: phosphoenolpyruvate carboxykinase | ATP + Oxaloacetate → ADP + Carbon dioxide + Phosphoenolpyruvate | cytosol | 4.1.1.49 | - | -
SUCDimq: succinate dehydrogenase (irreversible) (menaquinone8) | Menaquinone 8 + Succinate → Fumarate + Menaquinol 8 | cytosol | - | 1116163.3.1154_29.peg or 1116163.3.1155_33.peg or 1116163.3.4676_27.peg | -
FRD3: fumarate reductase | 2-Demethylmenaquinol 8 + Fumarate → 2-Demethylmenaquinone 8 + Succinate | cytosol | 1.3.99.1 | 1116163.3.4626_26.peg or 1116163.3.4627_24.peg | -
SUCDi: succinate dehydrogenase (irreversible) | Ubiquinone-8 + Succinate → Fumarate + Ubiquinol-8 | cytosol | 1.3.5.2 | 1116163.3.1154_29.peg or 1116163.3.1155_33.peg or 1116163.3.4676_27.peg | -
FRD7: fumarate reductase | Fumarate + Ubiquinol-8 → Ubiquinone-8 + Succinate | cytosol | 1.3.99.1 | - | -
SUCOAS: succinyl-CoA synthetase (ADP-forming) | ATP + Coenzyme A + Succinate ⇌ ADP + hydrogenphosphate + Succinyl-CoA | cytosol | 6.2.1.5 | 1116163.3.1161_21.peg or 1116163.3.1162_20.peg | -
r0556ci: succinyl-CoA:enzyme N6-(dihydrolipoyl)lysine S-succinyltransferase, irreversible | dihydrolipoamide + Succinyl-CoA → S-Succinyldihydrolipoamide + Coenzyme A | cytosol | - | 1116163.3.1159_11.peg or 1116163.3.1160_12.peg or 1116163.3.4997_13.peg | -
FUM: Fumarase | Fumarate + Water ⇌ L-malate | cytosol | 4.2.1.2 | 1116163.3.1788_36.peg or 1116163.3.1789_34.peg or 1116163.3.4592_34.peg or 1116163.3.4610_36.peg | -
MALFADOi: (S)-Malate:FAD oxidoreductase, irreversible | Flavin adenine dinucleotide oxidized + L-malate → Flavin adenine dinucleotide reduced + Oxaloacetate | cytosol | - | ECP03047771_RS12375 | -
MDH2: Malate dehydrogenase (ubiquinone 8 as acceptor) | L-malate + Ubiquinone-8 → Oxaloacetate + Ubiquinol-8 | cytosol | 1.1.5.4 | 1116163.3.2458_40.peg | -
ME1: malic enzyme (NAD) | L-malate + Nicotinamide adenine dinucleotide → Carbon dioxide + Nicotinamide adenine dinucleotide - reduced + Pyruvate | cytosol | 1.1.1.38 | ECP03047771_RS07380 | -
CITL: Citrate Lyase | Citrate → Acetate + Oxaloacetate | cytosol | 4.1.3.6 | ECP03047771_RS02655 or ECP03047771_RS02650 or ECP03047771_RS02660 | -
SUCD4: succinate dehyrdogenase | Flavin adenine dinucleotide reduced + Ubiquinone-8 ⇌ Flavin adenine dinucleotide oxidized + Ubiquinol-8 | cytosol | 1.3.99.1 | ((ECP03047771_RS05715 or ECP03047771_RS23265) and (ECP03047771_RS23530 or ECP03047771_RS05710 or ECP03047771_RS23270)) or ECP03047771_RS05700 or ECP03047771_RS05705 | -